Path2Models BMID000000141368: Selenocompound metabolism
Organism: Pelodictyon phaeoclathratiforme (strain DSM 5477 / BU-1)
8 reactions and 8 genes.
The model assigns no subsystems; reactions are grouped by the KEGG pathway of their KEGG reaction, so a group may be only a fragment of its pathway. Arrows are two-way because the pipeline did not curate directions.

1. Hydrogen selenide:NADP+ oxidoreductase, EC 1.8.1.2, 1.8.1.9
   2 H(+) + 3 H2O + 3 NADP(+) + hydrogen selenide ⇌ 5 H(+) + selenous acid + 3 NADPH  (intracellular)
   Genes: Ppha_1024 or Ppha_1544
   KEGG R03596

2. R09367
   H(+) + selenous acid + 4 glutathione ⇌ glutathione disulfide(2-) + 3 H2O + selenodiglutathione(2-)  (intracellular)
   KEGG R09367

3. ATP:selenate adenylyltransferase, EC 2.7.7.4
   2 H(+) + selenic acid + ATP ⇌ 2 H(+) + diphosphate(3-) + adenosine 5'-phosphoselenate  (intracellular)
   Genes: Ppha_0041 or MetaCyc_GHBF_41_MONOMER
   KEGG R04929

4. Selenomethionine:tRNAMet ligase (AMP-forming), EC 6.1.1.10
   diphosphate(3-) + AMP + Sem-tRNA(Met) ⇌ L-selenomethionine + ATP + tRNA(Met)  (intracellular)
   Genes: Ppha_1197
   KEGG R04773

5. 5-methyltetrahydropteroyltri-L-glutamate:L-selenohomocysteine Se-methyltransferase, EC 2.1.1.13, 2.1.1.14
   5 H(+) + L-selenomethionine + tetrahydropteroyltri-L-glutamate(4-) ⇌ 5 H(+) + selenohomocysteine + 5-methyltetrahydropteroyltri-L-glutamate(4-)  (intracellular)
   Genes: Ppha_2463
   KEGG R09365

6. methaneselenol:NADP+ oxidoreductase, EC 1.8.1.9
   2 H2O + 2 NADP(+) + methylselenol ⇌ 2 H(+) + Methylselenic acid + 2 NADPH  (intracellular)
   Genes: Ppha_1024 or Ppha_1544
   KEGG R09372

7. O-phosphorylhomoserine:selenocysteine Se-(3-amino-3-carboxypropyl)transferase, EC 2.5.1.-, 2.5.1.48
   H(+) + O-phosphonato-L-homoserine(2-) + L-selenocysteine zwitterion ⇌ H(+) + L-selenocystathionine + phosphate  (intracellular)
   Genes: Ppha_2001 or Ppha_2110
   KEGG R04944

8. O4-succinyl-L-homoserine:L-selenocysteine Se-(3-amino-3-carboxypropyl)transferase, EC 2.5.1.48
   H(+) + L-selenocystathionine + succinate(2-) ⇌ L-selenocysteine zwitterion + O-succinyl-L-homoserinate(1-)  (intracellular)
   Genes: Ppha_2001 or Ppha_2110
   KEGG R04946

Genes: Ppha_1024, Ppha_1544, Ppha_1197, Ppha_2001, Ppha_2110, Ppha_0041, MetaCyc_GHBF_41_MONOMER, Ppha_2463